Cardiolipin Biosynthesis CL(15:0/20:0/20:0/a-21:0) (SMP0662652)

Organism: Rattus norvegicus
Category: Metabolite Pathway / Metabolic
Propagated by homology from SMP0222137

Description:
Cardiolipin (CL) is an important component of the inner mitochondrial membrane where it constitutes about 20% of the total lipid composition. It is essential for the optimal function of numerous enzymes that are involved in mitochondrial energy metabolism (Wikipedia). Cardiolipin biosynthesis occurs mainly in the mitochondria, but there also exists an alternative synthesis route for CDP-diacylglycerol that takes place in the endoplasmic reticulum. This second route may supplement this pathway. All membrane-localized enzymes are coloured dark green in the image. First, dihydroxyacetone phosphate (or glycerone phosphate) from glycolysis is used by the cytosolic enzyme glycerol-3-phosphate dehydrogenase [NAD(+)] to synthesize sn-glycerol 3-phosphate. Second, the mitochondrial outer membrane enzyme glycerol-3-phosphate acyltransferase esterifies an acyl-group to the sn-1 position of sn-glycerol 3-phosphate to form 1-acyl-sn-glycerol 3-phosphate (lysophosphatidic acid or LPA). Third, the enzyme 1-acyl-sn-glycerol-3-phosphate acyltransferase converts LPA into phosphatidic acid (PA or 1,2-diacyl-sn-glycerol 3-phosphate) by esterifying an acyl-group to the sn-2 position of the glycerol backbone. PA is then transferred to the inner mitochondrial membrane to continue cardiolipin synthesis. Fourth, magnesium-dependent phosphatidate cytidylyltransferase catalyzes the conversion of PA into CDP-diacylglycerol. Fifth, CDP-diacylglycerol--glycerol-3-phosphate 3-phosphatidyltransferase synthesizes phosphatidylglycerophosphate (PGP). Sixth, phosphatidylglycerophosphatase and protein-tyrosine phosphatase dephosphorylates PGP to form phosphatidylglycerol (PG). Last, cardiolipin synthase catalyzes the synthesis of cardiolipin by transferring a phosphatidyl group from a second CDP-diacylglycerol to PG. It requires a divalent metal cation cofactor.

References:
PMID 15057822, PMID 22673903, PMID 15489334, PMID 15632090